D-Alanine metabolism in Haloterrigena turkmenica (strain ATCC 51198 / DSM 5511 / NCIMB 13204 / VKM B-1734)
Subsystem of Path2Models BMID000000140444, a genome-scale metabolic model of Haloterrigena turkmenica (strain ATCC 51198 / DSM 5511 / NCIMB 13204 / VKM B-1734). It holds 1 reaction and 1 gene.
The model assigns no subsystems; reactions are grouped by the KEGG pathway of their KEGG reaction, so a group may be only a fragment of its pathway. Arrows are two-way because the pipeline did not curate directions.

- D-alanine zwitterion ⇌ L-alanine zwitterion in the intracellular. alanine racemase (EC 5.1.1.1), encoded by MetaCyc_GH7B_4940_MONOMER. KEGG R00401.